Pathway: Propanoate metabolism - Corynebacterium sp. NML98-0116
KEGG pathway corn00640
Organism: Corynebacterium sp. NML98-0116 (Prokaryotes > Bacteria > Actinomycetota > Corynebacterium)
Derived from the reference map by orthology, which does not show that the pathway is active here.
Only part of this genome's gene assignments is listed here.
Class: Metabolism > Carbohydrate metabolism

[Reactions]
- Propanoyl-CoA => (S)-Methylmalonyl-CoA. ATP + Propanoyl-CoA + HCO3- <=> ADP + Orthophosphate + (S)-Methylmalonyl-CoA (R01859, EC 6.4.1.3). Catalysed by acetyl-CoA/propionyl-CoA/long-chain acyl-CoA carboxylase, biotin carboxylase, biotin carboxyl carrier protein: BJP05_08270; propionyl-CoA/long-chain acyl-CoA carboxylase carboxyl transferase subunit: BJP05_08235.
- Oxaloacetate + Propanoyl-CoA <=> 2-Methylcitrate. 2-Methylcitrate + CoA <=> Propanoyl-CoA + Oxaloacetate + H2O (R00931, EC 2.3.3.5). Catalysed by 2-methylcitrate synthase: BJP05_08295.
- 2-Methylcitrate => (Z)-But-2-ene-1,2,3-tricarboxylate. 2-Methylcitrate <=> (Z)-But-2-ene-1,2,3-tricarboxylate + H2O (R04424, EC 4.2.1.79). Catalysed by 2-methylcitrate dehydratase: BJP05_08305.
- (Z)-But-2-ene-1,2,3-tricarboxylate <=> (2S,3R)-3-Hydroxybutane-1,2,3-tricarboxylate. (2S,3R)-3-Hydroxybutane-1,2,3-tricarboxylate <=> (Z)-But-2-ene-1,2,3-tricarboxylate + H2O (R04425, EC 4.2.1.99). Catalysed by aconitate hydratase A / 2-methylisocitrate dehydratase: BJP05_04975.
- (2S,3R)-3-Hydroxybutane-1,2,3-tricarboxylate <=> Succinate. (2S,3R)-3-Hydroxybutane-1,2,3-tricarboxylate <=> Pyruvate + Succinate (R00409, EC 4.1.3.30). Catalysed by methylisocitrate lyase: BJP05_08300.
- Propanoyl phosphate <=> Propanoyl-CoA. Propanoyl-CoA + Orthophosphate <=> Propanoyl phosphate + CoA (R00921, EC 2.3.1.8). Catalysed by phosphate acetyltransferase: BJP05_01335.
- Enzyme N6-(dihydrolipoyl)lysine => Enzyme N6-(lipoyl)lysine. Enzyme N6-(dihydrolipoyl)lysine + NAD+ <=> Enzyme N6-(lipoyl)lysine + NADH + H+ (R07618, EC 1.8.1.4). Catalysed by dihydrolipoyl dehydrogenase: BJP05_09665.
- Propanoate <=> Propanoyl phosphate. ATP + Propanoate <=> ADP + Propanoyl phosphate (R01353, EC 2.7.2.1). Catalysed by acetate kinase: BJP05_01340.
- Acetyl-CoA => Malonyl-CoA. ATP + Acetyl-CoA + HCO3- <=> ADP + Orthophosphate + Malonyl-CoA (R00742, EC 6.4.1.2). Catalysed by acetyl-CoA/propionyl-CoA/long-chain acyl-CoA carboxylase, biotin carboxylase, biotin carboxyl carrier protein: BJP05_08270.
- 2-Hydroxybutanoic acid <=> 2-Oxobutanoate. 2-Hydroxybutanoic acid + NAD+ <=> 2-Oxobutanoate + NADH + H+ (R01000, EC 1.1.1.27). Catalysed by L-lactate dehydrogenase: BJP05_06275.

[Modules complete in this genome]
- Methylcitrate cycle (M00982)
